Pyruvate metabolism in Bacillus cereus HuB13 1
Subsystem of AGORA2 Bacillus cereus HuB13 1, a genome-scale metabolic model of Bacillus cereus HuB13 1, version 2.01. It holds 23 reactions and 49 genes.

1. aldehyde dehydrogenase (aminoacetaldehyde, nad[c]), EC 1.2.1.3
   Aminoacetaldehyde + H2O + NAD+ <-> Glycine + 2 H+ + NADH  (cytosol)
   Genes: IGG_RS21215 or WP_000716458.1 or IGG_RS06100 or WP_000028382.1

2. (R)-Acetoin racemase
   (R)-Acetoin <-> (S)-Acetoin  (cytosol)
   Genes: IGG_RS22780 or WP_000589974.1

3. 2-Oxogluterate synthase, EC 1.2.4.2, 1.8.1.4, 2.3.1.61
   CO2 + NADH + Succinyl-CoA -> 2-Oxoglutarate + CoA + NAD+  (cytosol)
   Genes: IGG_RS05970 or IGG_RS05965

4. alcohol dehydrogenase (glycerol), EC 1.1.1.1
   D-Glyceraldehyde + H+ + NADH <-> Glycerol + NAD+  (cytosol)
   Genes: WP_000901744.1 or IGG_RS25450 or WP_000645260.1 or IGG_RS17015 or WP_000644549.1 or WP_001158668.1 or IGG_RS11505

5. alcohol dehydrogenase (butanol), EC 1.1.1.-
   butanol + NAD+ <-> Butanal + H+ + NADH  (cytosol)
   Genes: (WP_001179092.1 or IGG_RS22075) and unknown gene

6. S lactate acetaldehyde lyase formate forming
   L-lactate -> Acetaldehyde + Formate  (cytosol)
   Genes: IGG_RS08790

7. acetaldehyde dehydrogenase (acetylating), EC 1.2.1.10
   Acetaldehyde + CoA + NAD+ <-> Acetyl-CoA + H+ + NADH  (cytosol)
   Genes: IGG_RS25450

8. Acetyl-CoA:carbon-dioxide ligase (ADP-forming), EC 6.4.1.2
   Acetyl-CoA + Carboxybiotin-carboxyl-carrier protein -> Holocarboxylase (biotin covalent bound to Lys residue of apoC) + Malonyl-CoA  (cytosol)
   Genes: IGG_RS26565 and IGG_RS26560

9. phosphotransacetylase, EC 2.3.1.8
   Acetyl-CoA + phosphate <-> Acetyl phosphate + CoA  (cytosol)
   Genes: IGG_RS30865 or WP_000067225.1

10. acetate kinase, EC 2.7.2.1
   Acetate + ATP <-> Acetyl phosphate + ADP  (cytosol)
   Genes: IGG_RS26745 or WP_000034575.1

11. D-Lactate Dehydrogenase, EC 1.1.1.28
   D-lactate + NAD+ <-> H+ + NADH + Pyruvate  (cytosol)

12. 2-aceto-2-hydroxybutanoate synthase, EC 2.2.1.6
   2-Oxobutanoate + H+ + Pyruvate -> (S)-2-Aceto-2-hydroxybutanoate + CO2  (cytosol)
   Genes: WP_000813474.1 or WP_000095831.1 or WP_000103547.1

13. pyruvate formate lyase, EC 2.3.1.54
   CoA + Pyruvate -> Acetyl-CoA + Formate  (cytosol)
   Genes: IGG_RS00745 or IGG_RS00750

14. pyruvate oxidase, EC 1.2.2.2
   H2O + Pyruvate + Ubiquinone-8 -> Acetate + CO2 + Ubiquinol-8  (cytosol)
   Genes: IGG_RS12030

15. Pyrophosphate:acetate phosphotransferase
   Acetate + Diphosphate -> Acetyl phosphate + phosphate  (cytosol)
   Genes: WP_000113948.1 or IGG_RS00330

16. pyruvate decarboxylase, EC 4.1.1.1
   H+ + Pyruvate -> Acetaldehyde + CO2  (cytosol)
   Genes: IGG_RS12465 or IGG_RS12465

17. pyruvate oxidase, EC 1.2.3.3
   H+ + O2 + phosphate + Pyruvate -> Acetyl phosphate + CO2 + Hydrogen peroxide  (cytosol)
   Genes: WP_000467240.1

18. L-Lactate dehydrogenase, irreversible
   2 Ferricytochrome c + L-lactate -> 2 Ferrocytochrome C + 2 H+ + Pyruvate  (cytosol)
   Genes: IGG_RS28495 or WP_000715321.1 or IGG_RS08925 or WP_000715351.1 or IGG_RS27995 or WP_000820650.1

19. L-Lactate dehydrogenase (ubiquinone), EC 1.1.2.3
   L-lactate + Ubiquinone-8 -> Pyruvate + Ubiquinol-8  (cytosol)
   Genes: IGG_RS08925 or WP_000715321.1 or IGG_RS28495 or WP_000820650.1 or IGG_RS27995 or WP_000715351.1

20. L-Lactate dehydrogenase (menaquinone), EC 1.1.2.3
   L-lactate + Menaquinone 8 -> Menaquinol 8 + Pyruvate  (cytosol)
   Genes: IGG_RS27995 or WP_000820650.1 or WP_000715351.1 or WP_000715321.1 or IGG_RS08925 or IGG_RS28495

21. Malic Enzyme (NADP), EC 1.1.1.40
   L-malate + NADP+ -> CO2 + NADPH + Pyruvate  (cytosol)
   Genes: IGG_RS26575 or IGG_RS01200

22. Methylglyoxal Synthase, EC 4.2.3.3
   Dihydroxyacetone phosphate -> methylglyoxal + phosphate  (cytosol)
   Genes: WP_000684765.1 or IGG_RS07365

23. Lactoylglutathione Lyase, EC 4.4.1.5
   Reduced glutathione + methylglyoxal -> (R)-S-lactoylglutathionate(1-)  (cytosol)
   Genes: IGG_RS20580 or WP_044129442.1 or WP_000610162.1 or IGG_RS02580 or IGG_RS30005

Genes: IGG_RS21215, WP_000716458.1, IGG_RS06100, WP_000028382.1, IGG_RS25450, IGG_RS26565, IGG_RS26560, WP_000813474.1, WP_000095831.1, WP_000103547.1, IGG_RS26745, WP_000034575.1, IGG_RS22780, WP_000589974.1, IGG_RS05970, IGG_RS05965, WP_000901744.1, WP_000645260.1, IGG_RS17015, WP_000644549.1, WP_001158668.1, IGG_RS11505, WP_001179092.1, IGG_RS22075, IGG_RS08790, IGG_RS20580, WP_044129442.1, WP_000610162.1, IGG_RS02580, IGG_RS30005, IGG_RS28495, WP_000715321.1, IGG_RS08925, WP_000715351.1, IGG_RS27995, WP_000820650.1, IGG_RS26575, IGG_RS01200, WP_000684765.1, IGG_RS07365, IGG_RS00745, IGG_RS00750, IGG_RS12030, WP_000113948.1, IGG_RS00330, IGG_RS30865, WP_000067225.1, IGG_RS12465, WP_000467240.1